Amino sugar and nucleotide sugar metabolism in Brucella melitensis bv. 1 str. 16M
Subsystem of 224914.11 (emmamglass/ProbioticsAndWomensHealth), a genome-scale metabolic model of Brucella melitensis bv. 1 str. 16M. It holds 17 reactions and 21 genes.
The model file names no subsystems; reactions are grouped by the subsystem or pathway that their identifiers have in BiGG, VMH, KEGG or MetaCyc, so a group may be only a fragment of its pathway.
Identifiers like ccro:CMC5_032140 are KEGG genes, often of other species, which seem to stand in for this genome's matching genes.

reaction | equation | compartment | EC | gene rule | PMID
rxn07474_c: rxn07474 | UDP-L-Ara4O + L-Glutamate <=> UDP-L-Ara4N + 2-Oxoglutarate | cytosol | 2.6.1.87, 2.6.1.92 | ccro:CMC5_032140 or arg:QT11_C0001G0506 | -
rxn15005_c: chitobiose N-acetylglucosaminohydrolase | Chitobiose + H2O <=> 2 N-Acetyl-beta-D-glucosamine | cytosol | 3.2.1.52 | aak:AA2016_0161 or bmel:DK63_325 or gdj:Gdia_1396 or ark:D6B99_12610 | -
rxn31936_c: Atp:D-Glucosamine 6-Phosphotransferase | GLUM + ATP <=> ADP + H+ + D-Glucosamine phosphate | cytosol | 2.7.1.1, 2.7.1.8 | bmi:BMEA_B1112 or bmel:DK63_2490 | -
rxn01484_c: N-Acetyl-D-glucosamine-6-phosphate amidohydrolase | N-Acetyl-D-glucosamine 6-phosphate + H2O <=> Acetate + D-Glucosamine phosphate | cytosol | 3.5.1.25 | bme:BMEII0385 | -
rxn32450_c: Phosphoglucosamine Mutase | D-Glucosamine phosphate <=> D-Glucosamine1-phosphate | cytosol | 5.4.2.10 | bmz:BM28_A1693 | -
rxn30020_c: Glucosamine-1-Phosphate N-Acetyltransferase | D-Glucosamine1-phosphate + Acetyl-CoA => CoA + H+ + N-Acetyl-D-glucosamine1-phosphate | cytosol | 2.3.1.157 | bmel:DK63_2557 | -
rxn30068_c: Udp-N-Acetylglucosamine Diphosphorylase | N-Acetyl-D-glucosamine1-phosphate + UTP <=> UDP-N-acetylglucosamine + PPi | cytosol | 2.7.7.23 | bmel:DK63_2557 | -
rxn16543_c: Udp-N-Acetylglucosamine Hydro-Lyase (Inverting; Udp-2-Acetamido-2,6-Dideoxy-Beta-L-Arabino-Hexos-4-Ulose-Forming) | UDP-N-acetylglucosamine => UDP-2-acetamido-2,6-dideoxy-beta-L-arabino-4-hexulose + H2O | cytosol | 4.2.1.115 | hmu:Hmuk_1471 or dal:Dalk_0626 | -
rxn00461_c: Phosphoenolpyruvate:Udp-N-Acetyl-D-Glucosamine 1-Carboxyvinyl-Transferase | UDP-N-acetylglucosamine + Phosphoenolpyruvate => UDP-N-acetylglucosamine enolpyruvate + Phosphate | cytosol | 2.5.1.7 | bme:BMEI1666 or mpli:E1742_16830 | -
rxn02285_c: UDP-N-acetylmuramate:NADP+ oxidoreductase | UDP-MurNAc + NADP <=> NADPH + H+ + UDP-N-acetylglucosamine enolpyruvate | cytosol | 1.1.1.158, 1.3.1.98 | bmel:DK63_845 | -
rxn02284_c: UDP-N-acetylmuramate:NADP+ oxidoreductase | UDP-MurNAc + NAD <=> NADH + H+ + UDP-N-acetylglucosamine enolpyruvate | cytosol | 1.1.1.158, 1.3.1.98 | bmel:DK63_845 | -
rxn32569_c: Udp-D-Xylose 4-Epimerase | UDP-L-arabinose <=> UDP-xylose | cytosol | 5.1.3.5 | bme:BMEII0730 | -
rxn07476_c: Udp-4-Deoxy-4-Formamido-L-Arabinose:Undecaprenyl-Phosphate 4-Deoxy-4-Formamido-L-Arabinosyltransferase | UDP-L-Ara4FN + H+ + Undecaprenylphosphate <=> Undecaprenyl phosphate alpha-L-Ara4FN + UDP | cytosol | 2.4.2.-, 2.7.8.30 | poh:DPM16_05705 | -
rxn02432_c: CDP-4-dehydro-3,6-dideoxy-D-glucose:NAD+ 3-oxydoreductase | CDP-4-dehydro-3,6-dideoxy-D-glucose + H2O + NAD <=> CDP-4-dehydro-6-deoxy-D-glucose + NADH + H+ | cytosol | 1.17.1.1 | cup:BKK80_25025 or mmob:F6R98_02640 | -
rxn02433_c: CDP-4-dehydro-3,6-dideoxy-D-glucose:NADP+ 3-oxydoreductase | H2O + NADP + CDP-4-dehydro-3,6-dideoxy-D-glucose <=> NADPH + H+ + CDP-4-dehydro-6-deoxy-D-glucose | cytosol | 1.17.1.1 | cup:BKK80_25025 or mmob:F6R98_02640 | -
rxn01951_c: ATP:N-acyl-D-mannosamine 6-phosphotransferase | N-Acetyl-D-mannosamine + ATP <=> N-Acetylmannosamine 6-phosphate + ADP + H+ | cytosol | 2.7.1.60 | bme:BMEII0857 | -
rxn01506_c: N-Acetyl-D-glucosamine 6-phosphate 2-epimerase | N-Acetyl-D-glucosamine 6-phosphate <=> N-Acetylmannosamine 6-phosphate | cytosol | 5.1.3.9 | bme:BMEII0857 | -

Genes: ccro:CMC5_032140, arg:QT11_C0001G0506, aak:AA2016_0161, bmel:DK63_325, gdj:Gdia_1396, ark:D6B99_12610, bmel:DK63_2557, bmi:BMEA_B1112, bmel:DK63_2490, hmu:Hmuk_1471, dal:Dalk_0626, bme:BMEII0730, bme:BMEI1666, mpli:E1742_16830, bme:BMEII0385, bmel:DK63_845, poh:DPM16_05705, cup:BKK80_25025, mmob:F6R98_02640, bmz:BM28_A1693, bme:BMEII0857